1496.2021.PATRIC.KEGGprot.bhi (csbl/cdifficile_diet_interactions): Fluorobenzoate degradation
Organism: an organism or community that the file does not name
3 reactions and 3 genes.
The model file names no subsystems; reactions are grouped by the subsystem or pathway that their identifiers have in BiGG, VMH, KEGG or MetaCyc, so a group may be only a fragment of its pathway.
Identifiers like pla:Plav_2252 are KEGG genes, often of other species, which seem to stand in for this genome's matching genes.

reaction | equation | compartment | EC | gene rule | PMID
rxn07908_c: 5-fluoromuconolactone lactonohydrolase | 5-Fluoromuconolactone + H2O <=> F- + 2 H+ + Maleylacetate | cytosol | 3.1.1.45 | pla:Plav_2252 or mgy:MGMSRv2__3679 | -
rxn07909_c: 4-fluoromuconolactone lactonohydrolase | 4-Fluoromuconolactone + H2O <=> 2 H+ + F- + Maleylacetate | cytosol | 3.1.1.45 | pla:Plav_2252 or mgy:MGMSRv2__3679 | -
rxn07904_c: 4-fluoromuconolactone lyase (decyclizing) | 4-Fluoromuconolactone => 3-Fluoro-cis,cis-muconate + H+ | cytosol | 5.5.1.1 | bkw:BkAM31D_16425 | -

Genes: pla:Plav_2252, mgy:MGMSRv2__3679, bkw:BkAM31D_16425